Organism: Saccharomyces cerevisiae S288C
Source: YMDB

Reactions of these enzymes among the pathway's metabolites
1. PA(14:1(11Z)/16:1(9Z)) + Hydrogen Ion + Cytidine triphosphate => Pyrophosphate + CDP-DG(14:1(11Z)/16:1(9Z)); enzyme: Phosphatidate cytidylyltransferase (CDS1), Phosphatidate cytidylyltransferase, mitochondrial (TAM41)
2. CDP-DG(14:1(11Z)/16:1(9Z)) + Glycerol 3-phosphate => PGP(14:1(11Z)/16:1(9Z)) + Hydrogen Ion + Cytidine monophosphate; enzyme: CDP-diacylglycerol--glycerol-3-phosphate 3-phosphatidyltransferase (PGS1)
3. PGP(14:1(11Z)/16:1(9Z)) + Water => Phosphate + PG(14:1(11Z)/16:1(9Z)); enzyme: Phosphatidylglycerophosphatase GEP4, mitochondrial (GEP4)
4. PG(14:1(11Z)/16:1(9Z)) + CDP-DG(18:0/24:0) => Cytidine monophosphate + Hydrogen Ion + CL(14:1(11Z)/16:1(9Z)/18:0/24:0); enzyme: Cardiolipin synthase (CRD1)
5. CL(14:1(11Z)/16:1(9Z)/18:0/24:0) => 1-MLCL(0:0/16:0/16:0/16:0); enzyme: Cld1p (N1P9W4)
6. 2-MLCL(16:0/16:0/16:0/0:0) => CL(14:1(11Z)/16:1(9Z)/18:0/24:0); enzyme: Taz1p (N1NWI7)

Proteins
Probable 1-acyl-sn-glycerol-3-phosphate acyltransferase (SLC1, YDL052C, P33333); Glycerol-3-phosphate O-acyltransferase 1 (GPT1, YBL011W, P32784); Glycerol-3-phosphate O-acyltransferase 2 (GPT2, YKR067W, P36148); Lysophospholipid acyltransferase (ALE1, YOR175C, Q08548); CDP-diacylglycerol--glycerol-3-phosphate 3-phosphatidyltransferase (PGS1, YCL004W, P25578); Phosphatidate cytidylyltransferase (CDS1, YBR029C, P38221); Cardiolipin synthase (CRD1, YDL142C, Q07560); Lipase 5 (TGL5, YOR081C, Q12043); Lipase 4 (TGL4, YKR089C, P36165); Phosphatidylglycerophosphatase GEP4, mitochondrial (GEP4, YHR100C, P38812); Taz1p (N1NWI7); Cld1p (N1P9W4); Mitochondrial distribution and morphology protein 35 (MDM35, YKL053C-A, O60200); Mitochondrial distribution and morphology protein 10 (MDM10, YAL010C, P18409); Maintenance of mitochondrial morphology protein 1 (MMM1, YLL006W, P41800); Mitochondrial distribution and morphology protein 34 (MDM34, YGL219C, P53083); Phosphatidate cytidylyltransferase, mitochondrial (TAM41, YGR046W, P53230); Protein UPS1, mitochondrial (UPS1, YLR193C, Q05776); Lysophosphatidic acid:oleoyl-CoA acyltransferase 1 (LOA1, YPR139C, Q06508); Mitochondrial distribution and morphology protein 12 (MDM12, YOL009C, Q92328)

Metabolites
Coenzyme A; Glycerol 3-phosphate; Pyrophosphate; LPA(16:0/0:0); Cytidine triphosphate; Palmityl-CoA; Dihydroxyacetone phosphate; Cytidine monophosphate; NADPH; NADP; hexadec-2-enoyl-CoA; palmitoyl-CoA; hydron; water; phosphate; PA(16:0/16:1(9Z)); CL(14:1(11Z)/16:1(9Z)/18:0/24:0); 1-MLCL(0:0/16:0/16:0/16:0); 2-MLCL(16:0/16:0/16:0/0:0); CDP-DG(14:1(11Z)/16:1(9Z)); CDP-DG(18:0/24:0); PA(14:1(11Z)/16:1(9Z)); PGP(14:1(11Z)/16:1(9Z)); PG(14:1(11Z)/16:1(9Z)); Glycerone phosphate

Pathway: Cardiolipin Biosynthesis CL(14:1(11Z)/16:1(9Z)/18:0/24:0) (PW010194)